manualGapfilling (sysbiolux/ISB705MetabolicNetworkModeling): Taurine and hypotaurine metabolism
Organism: Arabidopsis thaliana
3 reactions and 1 gene.

reaction | equation | compartment | EC | gene rule | PMID
R01682_c: glutamate decarboxylase 2 (GAD 2) | L-Cysteate -> CO2_c + Taurine | unknownCompartment3 | - | - | -
R01687_c: gamma-glutamyltranspeptidase family protein | (5-L-Glutamyl)-peptide + Taurine -> 5-L-Glutamyl-taurine + Peptide | unknownCompartment3 | - | GGT1 [AT4G39640] | -
R02466_c: glutamate decarboxylase 2 (GAD 2) | 3-Sulfino-L-alanine -> CO2_c + Hypotaurine | unknownCompartment3 | - | - | -